Beta-alanine metabolism in Bacillus cereus F837
Subsystem of AGORA2 Bacillus cereus F837, a genome-scale metabolic model of Bacillus cereus F837, version 2.01. It holds 10 reactions and 28 genes.

- 3-hydroxypropanoyl-CoA(4-) + Water -> 3-hydroxypropionate + Coenzyme A + proton in the cytosol. 3-Hydroxyisobutyryl-Coenzyme A Hydrolase (EC 3.1.2.4), encoded by BCF_RS11560 or WP_000134899.1. MetaNetX MNXR160.
- 4-Aminobutanal + Water + Nicotinamide adenine dinucleotide -> 4-Aminobutanoate + 2 proton + Nicotinamide adenine dinucleotide - reduced in the cytosol. Aminobutyraldehyde Dehydrogenase (EC 1.2.1.-, 1.2.1.19, 1.2.1.3), encoded by (WP_000116802.1 or WP_000716476.1 or WP_000080288.1 or BCF_RS06385 or BCF_RS17270) or (BCF_RS11915 or BCF_RS18455 or WP_000414849.1 or WP_001290630.1). Rhea 19108; KEGG R02549; MetaNetX MNXR95191.
- 4-Aminobutanal + Water + Nicotinamide adenine dinucleotide phosphate <-> 4-Aminobutanoate + 2 proton + Nicotinamide adenine dinucleotide phosphate - reduced in the cytosol. 4-Aminobutyraldehyde:nad[c]+ oxidoreductase (EC 1.2.1.3), encoded by WP_000080288.1 or BCF_RS17270 or BCF_RS06385 or WP_000716476.1 or WP_000116802.1. MetaNetX MNXR14923.
- L-aspartate + proton -> beta-alanine + Carbon dioxide in the cytosol. Aspartate 1-Decarboxylase (EC 4.1.1.11, 4.1.1.15), encoded by (BCF_RS07690 or WP_000490176.1) or (BCF_RS19285 or WP_000084880.1 or WP_001073001.1). Rhea 19500; KEGG R00489; MetaNetX MNXR96077.
- beta-alanine + Pyruvate <-> L-alanine + 3-oxopropanoate in the cytosol. B-alanine-pyruvate aminotransferase (EC 2.6.1.18), encoded by WP_000312968.1 or WP_000648373.1. MetaNetX MNXR738.
- Anserine + Water <-> 3-Methylhistidine + beta-alanine in the cytosol. beta-Alanyl-N(pai)-methyl-L-histidine hydrolase, encoded by WP_000411046.1.
- beta-Alanopine + Water + Nicotinamide adenine dinucleotide <-> beta-alanine + proton + Nicotinamide adenine dinucleotide - reduced + Pyruvate in the cytosol. N-(D-1-carboxyethyl)-beta-alanine:NAD+ oxidoreductase(beta-alanine-forming), encoded by BCF_RS11045 or BCF_RS03310 or WP_000637198.1.
- Water + N-Acetyl-beta-alanine <-> Acetate + beta-alanine in the cytosol. N-Acetyl-beta-alanine amidohydrolase, encoded by BCF_RS19775 or WP_001983978.1.
- beta-Alanyl-CoA <-> proton + Ammonium + acryloyl-CoA(4-) in the cytosol. beta-Alanyl-CoA cmmonia-lyase, encoded by BCF_RS22815 or BCF_RS17245 or WP_000041251.1 or WP_000813982.1.
- beta-Aminopropion aldehyde + Water + Nicotinamide adenine dinucleotide -> beta-alanine + 2 proton + Nicotinamide adenine dinucleotide - reduced in the cytosol. Beta-Aminopropion Aldehyde:NAD+ Oxidoreductase, encoded by BCF_RS17270 or WP_000080288.1 or BCF_RS06385 or WP_000116802.1 or WP_000716476.1. MetaNetX MNXR95891.